agita_genomic (mishakula-group/Dechloromonas_agitata_GSM): gamma-linolenate biosynthesis II (animals)
Organism: an organism or community that the file does not name
22 reactions and 2 genes.

1. Butanoate:CoA ligase (AMP-forming), EC 6.2.1.3
   ATP-c0 + CoA-c0 + Butyrate → PPi-c0 + H+-c0 + AMP-c0 + Butyryl-CoA-c0  (cytosol)
   Genes: NZ_KI912532_1_2278586_2280244 or NZ_KI912532_1_615450_613840

2. fatty-acid--CoA ligase (Iso-C16:1), EC 6.2.1.3
   ATP-c0 + CoA-c0 + Fatty acid (Iso-C16-c0 ⇌ PPi-c0 + H+-c0 + AMP-c0 + Iso-C16:1 CoA  (cytosol)
   Genes: NZ_KI912532_1_2278586_2280244 or NZ_KI912532_1_615450_613840

3. fatty-acid--CoA ligase (anteiso-C17:1), EC 6.2.1.3
   ATP-c0 + CoA-c0 + Fatty acid (Anteiso-C17-c0 ⇌ PPi-c0 + H+-c0 + AMP-c0 + Anteiso-C17:1 CoA  (cytosol)
   Genes: NZ_KI912532_1_2278586_2280244 or NZ_KI912532_1_615450_613840

4. fatty-acid--CoA ligase (Iso-C17:1), EC 6.2.1.3
   ATP-c0 + CoA-c0 + Fatty acid (Iso-C17-c0 ⇌ PPi-c0 + H+-c0 + AMP-c0 + Iso-C17:1 CoA  (cytosol)
   Genes: NZ_KI912532_1_2278586_2280244 or NZ_KI912532_1_615450_613840

5. Palmitate:CoA ligase (AMP-forming), EC 6.2.1.3
   ATP-c0 + CoA-c0 + Palmitate-c0 → PPi-c0 + H+-c0 + AMP-c0 + Palmitoyl-CoA-c0  (cytosol)
   Genes: NZ_KI912532_1_2278586_2280244 or NZ_KI912532_1_615450_613840

6. FACOAL170(anteiso), EC 6.2.1.3
   ATP-c0 + CoA-c0 + fa12 → PPi-c0 + AMP-c0 + fa12coa  (cytosol)
   Genes: NZ_KI912532_1_2278586_2280244 or NZ_KI912532_1_615450_613840

7. FACOAL170(ISO), EC 6.2.1.3
   ATP-c0 + CoA-c0 + fa11 → PPi-c0 + AMP-c0 + fa11coa  (cytosol)
   Genes: NZ_KI912532_1_2278586_2280244 or NZ_KI912532_1_615450_613840

8. acyl-coenzyme A ligase, EC 6.2.1.3
   ATP-c0 + CoA-c0 + Myristic acid → PPi-c0 + H+-c0 + AMP-c0 + Myristoyl-CoA-c0  (cytosol)
   Genes: NZ_KI912532_1_2278586_2280244 or NZ_KI912532_1_615450_613840

9. fatty-acid-CoA ligase (decanoate transport via vectoral Co-A coupling), EC 6.2.1.3
   ATP-c0 [cytosol] + CoA-c0 [cytosol] + H+-e0 [extracellular] + Decanoate [extracellular] → PPi-c0 [cytosol] + 2 H+-c0 [cytosol] + AMP-c0 [cytosol] + Decanoyl-CoA-c0 [cytosol]
   Genes: NZ_KI912532_1_2278586_2280244 or NZ_KI912532_1_615450_613840

10. fatty-acid-CoA ligase (dodecanoate transport via vectoral Co-A coupling), EC 6.2.1.3
   ATP-c0 [cytosol] + CoA-c0 [cytosol] + H+-e0 [extracellular] + ddca [extracellular] → PPi-c0 [cytosol] + 2 H+-c0 [cytosol] + AMP-c0 [cytosol] + Lauroyl-CoA-c0 [cytosol]
   Genes: NZ_KI912532_1_2278586_2280244 or NZ_KI912532_1_615450_613840

11. fatty-acid-CoA ligase (tetradecanoate transport via vectoral Co-A coupling), EC 6.2.1.3
   ATP-c0 [cytosol] + CoA-c0 [cytosol] + H+-e0 [extracellular] + Myristic acid [extracellular] → PPi-c0 [cytosol] + 2 H+-c0 [cytosol] + AMP-c0 [cytosol] + Myristoyl-CoA-c0 [cytosol]
   Genes: NZ_KI912532_1_2278586_2280244 or NZ_KI912532_1_615450_613840

12. fatty-acid-CoA ligase (tetradecenoate transport via vectoral Co-A coupling), EC 6.2.1.3
   ATP-c0 [cytosol] + CoA-c0 [cytosol] + H+-e0 [extracellular] + tetradecenoate [extracellular] → PPi-c0 [cytosol] + H+-c0 [cytosol] + AMP-c0 [cytosol] + Tetradecenoyl-CoA [cytosol]
   Genes: NZ_KI912532_1_2278586_2280244 or NZ_KI912532_1_615450_613840

13. fatty-acid-CoA ligase (hexadecanoate transport via vectoral Co-A coupling), EC 6.2.1.3
   ATP-c0 [cytosol] + CoA-c0 [cytosol] + H+-e0 [extracellular] + Palmitate-e0 [extracellular] → PPi-c0 [cytosol] + 2 H+-c0 [cytosol] + AMP-c0 [cytosol] + Palmitoyl-CoA-c0 [cytosol]
   Genes: NZ_KI912532_1_2278586_2280244 or NZ_KI912532_1_615450_613840

14. fatty-acid-CoA ligase (hexadecenoate transport via vectoral Co-A coupling), EC 6.2.1.3
   ATP-c0 [cytosol] + CoA-c0 [cytosol] + H+-e0 [extracellular] + hexadecenoate [extracellular] → PPi-c0 [cytosol] + H+-c0 [cytosol] + AMP-c0 [cytosol] + Hexadecenoyl-CoA [cytosol]
   Genes: NZ_KI912532_1_2278586_2280244 or NZ_KI912532_1_615450_613840

15. fatty-acid-CoA ligase (octadecanoate transport via vectoral Co-A coupling), EC 6.2.1.3
   ATP-c0 [cytosol] + CoA-c0 [cytosol] + H+-e0 [extracellular] + ocdca-e0 [extracellular] → PPi-c0 [cytosol] + 2 H+-c0 [cytosol] + AMP-c0 [cytosol] + strcoa-c0 [cytosol]
   Genes: NZ_KI912532_1_2278586_2280244 or NZ_KI912532_1_615450_613840

16. fatty-acid-CoA ligase (octadecenoate transport via vectoral Co-A coupling), EC 6.2.1.3
   ATP-c0 [cytosol] + CoA-c0 [cytosol] + H+-e0 [extracellular] + octadecenoate [extracellular] → PPi-c0 [cytosol] + H+-c0 [cytosol] + AMP-c0 [cytosol] + Octadecenoyl-CoA [cytosol]
   Genes: NZ_KI912532_1_2278586_2280244 or NZ_KI912532_1_615450_613840

17. fatty-acid-CoA ligase (hexanoate transport via vectoral Co-A coupling), EC 6.2.1.3
   ATP-c0 [cytosol] + CoA-c0 [cytosol] + H+-e0 [extracellular] + Hexanoate-e0 [extracellular] → PPi-c0 [cytosol] + 2 H+-c0 [cytosol] + AMP-c0 [cytosol] + Hexanoyl-CoA [cytosol]
   Genes: NZ_KI912532_1_2278586_2280244 or NZ_KI912532_1_615450_613840

18. fatty-acid-CoA ligase (octanoate transport via vectoral Co-A coupling), EC 6.2.1.3
   ATP-c0 [cytosol] + CoA-c0 [cytosol] + H+-e0 [extracellular] + octanoate-e0 [extracellular] → PPi-c0 [cytosol] + 2 H+-c0 [cytosol] + AMP-c0 [cytosol] + Octanoyl-CoA-c0 [cytosol]
   Genes: NZ_KI912532_1_2278586_2280244 or NZ_KI912532_1_615450_613840

19. octanoyl-CoA ligase, EC 6.2.1.3
   ATP-c0 + CoA-c0 + octanoate-c0 → PPi-c0 + H+-c0 + AMP-c0 + Octanoyl-CoA-c0  (cytosol)
   Genes: NZ_KI912532_1_2278586_2280244 or NZ_KI912532_1_615450_613840

20. acyl-coenzyme A ligase, EC 6.2.1.3
   ATP-c0 + CoA-c0 + ocdca-c0 → PPi-c0 + H+-c0 + AMP-c0 + strcoa-c0  (cytosol)
   Genes: NZ_KI912532_1_2278586_2280244 or NZ_KI912532_1_615450_613840

21. acyl-coenzyme A ligase, EC 6.2.1.3
   ATP-c0 + CoA-c0 + ddca → PPi-c0 + H+-c0 + AMP-c0 + Lauroyl-CoA-c0  (cytosol)
   Genes: NZ_KI912532_1_2278586_2280244 or NZ_KI912532_1_615450_613840

22. fatty-acid--CoA ligase (decanoate), peroxisomal, EC 6.2.1.3
   ATP-c0 + CoA-c0 + Decanoate → PPi-c0 + H+-c0 + AMP-c0 + Decanoyl-CoA-c0  (cytosol)
   Genes: NZ_KI912532_1_2278586_2280244 or NZ_KI912532_1_615450_613840

Genes: NZ_KI912532_1_2278586_2280244, NZ_KI912532_1_615450_613840